Vitamins and Cofactor Biosynthesis in an organism or community that the file does not name
Subsystem of SRR9205872.asm1 (Gibbons-Lab/2021_microbiome_course_data), a genome-scale metabolic model of an organism or community that the file does not name. It holds 7 reactions and 4 genes.
The model file names no subsystems; reactions are grouped by the subsystem or pathway that their identifiers have in BiGG, VMH, KEGG or MetaCyc, so a group may be only a fragment of its pathway.

- Adenosyl-cobyric acid + 1-Aminopropan-2-ol + ATP → Adenosyl cobinamide + ADP + H+ + Phosphate in the cytosol. Adenosylcobinamide-phosphate synthase (EC 6.3.1.10), encoded by k141_198_80.
- Adenosyl-cobyric acid + D-1-Aminopropan-2-ol O-phosphate + ATP → Adenosyl cobinamide phosphate + ADP + H+ + Phosphate in the cytosol. Adenosylcobinamide-phosphate synthase (EC 6.3.1.10), encoded by k141_198_80.
- 4-Amino-5-hydroxymethyl-2-methylpyrimidine + CTP → 4-Amino-2-methyl-5-phosphomethylpyrimidine + CDP + H+ in the cytosol. Hydroxymethylpyrimidine kinase (CTP), encoded by k141_1425_29.
- 4-Amino-5-hydroxymethyl-2-methylpyrimidine + UTP → 4-Amino-2-methyl-5-phosphomethylpyrimidine + H+ + UDP in the cytosol. Hydroxymethylpyrimidine kinase (UTP), encoded by k141_1425_29.
- 4-Amino-5-hydroxymethyl-2-methylpyrimidine + GTP → 4-Amino-2-methyl-5-phosphomethylpyrimidine + GDP + H+ in the cytosol. Hydroxymethylpyrimidine kinase (GTP), encoded by k141_1425_29.
- FADH2 + H+ + 5,10-Methylenetetrahydrofolate → 5-Methyltetrahydrofolate + FAD in the cytosol. 5,10-methylenetetrahydrofolate reductase (FADH2) (EC 1.7.99.5), encoded by k141_2151_4.
- D-4'-Phosphopantothenate + CTP + L-Cysteine → N-((R)-4-Phosphopantothenoyl)-L-cysteine + CDP + H+ + Phosphate in the cytosol. Phosphopantothenate-cysteine ligase (EC 6.3.2.5), encoded by k141_1226_34.